Nucleotide sugar metabolism in Helicobacter pylori Hp P 74
Subsystem of AGORA2 Helicobacter pylori Hp P 74, a genome-scale metabolic model of Helicobacter pylori Hp P 74, version 2.01. It holds 4 reactions and 2 genes.
Reactions are grouped by the subsystem they have in other AGORA2 strains.

- D-Glucose 1-phosphate + GTP + proton => GDP-glucose + Diphosphate in the cytoplasm. GTP:alpha-D-glucose-1-phosphate guanylyltransferase, encoded by AYS53_RS04275.
- dTTP + D-Glucose 1-phosphate + proton => dTDP-glucose(2-) + Diphosphate in the cytoplasm. Glucose-1-Phosphate Thymidylyltransferase (EC 2.7.7.24), no gene assigned.
- dTDP-glucose(2-) => dTDP-4-dehydro-6-deoxy-alpha-D-glucose(2-) + Water in the cytoplasm. DTDPglucose 4, 6-Dehydratase (EC 4.2.1.46), no gene assigned.
- L-glutamate + UDP-4-ketopentose <=> 2-Oxoglutarate + UDP-4-amino-4-deoxy-L-arabinose in the cytoplasm. UDP-4-amino-4-deoxy-L-arabinose--oxoglutarate aminotransferase, encoded by WP_000657248.1.